Reactions with no subsystem in an organism or community that the file does not name
Subsystem of GCF_002221705.2 (pascalaldo/bigg_models_data), a genome-scale metabolic model of an organism or community that the file does not name. It holds 201 reactions and 8 genes.

reaction | equation | compartment | EC | gene rule | PMID
AMP deaminase | AMP + H2O -> IMP + Ammonia | cytosol | - | CLOINNGCF_002221705_18455 | -
Anthranilate synthase (NH3) | Chorismate + Ammonia -> Anthranilate + H2O + Pyruvate | cytosol | - | CLOINNGCF_002221705_19310 | -
Pyruvate acetaldehydetransferase (decarboxylating) | 2 H+ + Pyruvate + Thiamine diphosphate -> 2-(alpha-Hydroxyethyl)thiamine diphosphate + CO2 | cytosol | - | CLOINNGCF_002221705_06740 | -
2-aceto-2-hydroxybutanoate synthase | 2-(alpha-Hydroxyethyl)thiamine diphosphate + 2-Oxobutanoate -> (S)-2-Aceto-2-hydroxybutanoate + H+ + Thiamine diphosphate | cytosol | - | CLOINNGCF_002221705_06740 | -
Biomass reaction | 0.000223 10-Formyltetrahydrofolate + 0.513689 L-Alanine + 0.000223 S-Adenosyl-L-methionine + 0.295792 L-Arginine + 0.241055 L-Asparagine + 0.241055 L-Aspartate + 54.1248 ATP + 0.005205 Calcium + 0.005205 Chloride + 0.000576 Coenzyme A + 0.0001 Co2+ + 0.133508 CTP + 0.000709 Copper + 0.09158 L-Cysteine + 0.026166 DATP + 0.027017 DCTP + 0.027017 DGTP + 0.026166 DTTP + 0.000223 Flavin adenine dinucleotide oxidized + 0.006715 Fe2+ + 0.007808 Iron (Fe3+) + 0.26316 L-Glutamine + 0.26316 L-Glutamate + 0.612638 Glycine + 0.215096 GTP + 48.6015 H2O + 0.094738 L-Histidine + 0.290529 L-Isoleucine + 0.195193 Potassium + 0.450531 L-Leucine + 0.343161 L-Lysine + 0.153686 L-Methionine + 0.008675 Magnesium + 0.000223 5,10-Methylenetetrahydrofolate + 0.000691 Manganese + 0.0001 Menaquinol 8 + 0.001831 Nicotinamide adenine dinucleotide + 0.000447 Nicotinamide adenine dinucleotide phosphate + 0.185265 L-Phenylalanine + 0.221055 L-Proline + 0.000223 Pyridoxal 5'-phosphate + 0.000223 Riboflavin C17H20N4O6 + 0.215792 L-Serine + 0.004338 Sulfate + 0.000223 5,6,7,8-Tetrahydrofolate + 0.000223 Thiamine diphosphate + 0.253687 L-Threonine + 0.056843 L-Tryptophan + 0.137896 L-Tyrosine + 0.1 Undecaprenyl-diphospho-N-acetylmuramoyl-(N-acetylglucosamine)-L-ala-D-glu-meso-2,6-diaminopimeloyl-D-ala-D-ala + 0.144104 UTP + 0.423162 L-Valine + 0.000341 Zinc -> 53.95 ADP + 53.95 H+ + 53.9457 Phosphate + 0.773903 Diphosphate | cytosol | - | - | -
Acetolactate synthase | 2-(alpha-Hydroxyethyl)thiamine diphosphate + Pyruvate -> (S)-2-Acetolactate + H+ + Thiamine diphosphate | cytosol | - | CLOINNGCF_002221705_06740 | -
CTP synthase (NH3) | ATP + Ammonia + UTP -> ADP + CTP + H+ + Phosphate | cytosol | - | CLOINNGCF_002221705_04990 | -
1 4 dihydroxy 2 naphthoate octaprenyltransferase | 1,4-Dihydroxy-2-naphthoate + Nicotinamide adenine dinucleotide + All-trans-Octaprenyl diphosphate -> 2-Demethylmenaquinone 8 + CO2 + Nicotinamide adenine dinucleotide - reduced + Diphosphate | cytosol | - | - | -
Aldose 1 epimerase | D-Galactose <-> Alpha D galactose | cytosol | - | - | -
Galactokinase | Alpha D galactose + ATP -> ADP + Alpha-D-Galactose 1-phosphate + H+ | cytosol | - | CLOINNGCF_002221705_20330 | -
Glutamine synthetase | ATP + L-Glutamate + Ammonia -> ADP + L-Glutamine + Phosphate | cytosol | - | CLOINNGCF_002221705_05965 | -
Carboxylic acid dissociation | H+ + Bicarbonate <-> Carbonic acid | cytosol | - | none (spontaneous) | -
NADH oxidase | H+ + Nicotinamide adenine dinucleotide - reduced + O2 -> Hydrogen peroxide + Nicotinamide adenine dinucleotide | cytosol | 1.6.3.1, 1.6.3.3 | CLOINNGCF_002221705_13205 and CLOINNGCF_002221705_13210 | -
EX_2ameph_e | 2-Aminoethylphosphonate <-> | extracellular space | - | - | -
2  Hydroxymethyl phenol exchange | 2 Hydroxymethyl phenol <-> | extracellular space | - | - | -
2 Phosphoglycolate exchange | 2-Phosphoglycolate <-> | extracellular space | - | - | -
4-Aminobutanoate exchange | 4-Aminobutanoate <-> | extracellular space | - | - | -
4-Hydroxy-benzyl alcohol exchange | 4-Hydroxy-benzyl alcohol <-> | extracellular space | - | - | -
5-Dehydro-D-gluconate exchange | 5-Dehydro-D-gluconate <-> | extracellular space | - | - | -
L-alanine-L-glutamate exchange | L-alanine-L-glutamate <-> | extracellular space | - | - | -
R  3 Hydroxy 4Z decenic acid exchange | 3 Hydroxy 4Z decenic acid <-> | extracellular space | - | - | -
R  3 Hydroxytetradecanoic acid exchange | 3 Hydroxytetradecanoic acid <-> | extracellular space | - | - | -
Acetoacetate exchange | Acetoacetate <-> | extracellular space | - | - | -
Acetaldehyde exchange | Acetaldehyde <-> | extracellular space | - | - | -
N-Acetyl-D-glucosamine exchange | N-Acetyl-D-glucosamine <-> | extracellular space | - | - | -
N-Acetyl-D-mannosamine exchange | N-Acetyl-D-mannosamine <-> | extracellular space | - | - | -
N-Acetylmuramate exchange | N-Acetylmuramate <-> | extracellular space | - | - | -
N-Acetylneuraminate exchange | N-Acetylneuraminate <-> | extracellular space | - | - | -
EX actn R LPAREN e RPAREN | R Acetoin <-> | extracellular space | - | - | -
Adenine exchange | Adenine <-> | extracellular space | - | - | -
Ala L asp L exchange | Ala L asp L <-> | extracellular space | - | - | -
Ala L glu L exchange | Ala L glu L <-> | extracellular space | - | - | -
EX_ala_L_thr__L_e | Ala-L-Thr-L <-> | extracellular space | - | - | -
D-Alanine exchange | D-Alanine <-> | extracellular space | - | - | -
L-Alanine exchange | L-Alanine <-> | extracellular space | - | - | -
Ala-gln exchange | Ala-Gln <-> | extracellular space | - | - | -
Ala-His exchange | Ala-His <-> | extracellular space | - | - | -
Ala-leu exchange | Ala-Leu <-> | extracellular space | - | - | -
D-Alanyl-D-alanine exchange | D-Alanyl-D-alanine <-> | extracellular space | - | - | -
L-alanylglycine exchange | L-alanylglycine <-> | extracellular space | - | - | -
L alaninylhistidine exchange | L alaninylhistidine <-> | extracellular space | - | - | -
L alaninylleucine exchange | L alaninylleucine <-> | extracellular space | - | - | -
L alaninylthreonine exchange | L alaninylthreonine <-> | extracellular space | - | - | -
L alaninyltryptophan exchange | L alaninyltryptophan <-> | extracellular space | - | - | -
N-Acetyl-D-glucosamine(anhydrous)N-Acetylmuramic acid exchange | N-Acetyl-D-glucosamine(anhydrous)N-Acetylmuramic acid <-> | extracellular space | - | - | -
L-Arabinose exchange | L-Arabinose <-> | extracellular space | - | - | -
Arbutin exchange | Arbutin <-> | extracellular space | - | - | -
L-Arginine exchange | L-Arginine <-> | extracellular space | - | - | -
L-Ascorbate exchange | L-Ascorbate <-> | extracellular space | - | - | -
L-Asparagine exchange | L-Asparagine <-> | extracellular space | - | - | -
D-Aspartate exchange | D-Aspartate <-> | extracellular space | - | - | -
L-Aspartate exchange | L-Aspartate <-> | extracellular space | - | - | -
Beta alanyl L alanine exchange | Beta alanylL alanine <-> | extracellular space | - | - | -
Beta alanyl beta alanine exchange | Beta alanyl beta alanine <-> | extracellular space | - | - | -
Beta alanyl L glycine exchange | Beta alanylL glycine <-> | extracellular space | - | - | -
Beta alanyl L leucine exchange | Beta alanylL leucine <-> | extracellular space | - | - | -
Beta Alaninamide exchange | Beta Alaninamide <-> | extracellular space | - | - | -
Biotin exchange | Biotin <-> | extracellular space | - | - | -
Benzoate exchange | Benzoate <-> | extracellular space | - | - | -
Calcium exchange | Calcium <-> | extracellular space | 3.6.3.8 | - | -
Exchange reaction for carnosine | L-Carnosine <-> | extracellular space | - | - | -
Cellobiose exchange | Cellobiose <-> | extracellular space | - | - | -
Cys-Gly exchange | Cys Gly <-> | extracellular space | - | - | -
Choline exchange | Choline <-> | extracellular space | - | - | -
EX chols LPAREN e RPAREN | Choline sulfate <-> | extracellular space | - | - | -
Chorismate exchange | Chorismate <-> | extracellular space | - | - | -
Citrate exchange | Citrate <-> | extracellular space | - | - | -
Chloride exchange | Chloride <-> | extracellular space | - | - | -
CO2 exchange | CO2 <-> | extracellular space | - | - | -
Co2+ exchange | Co2+ <-> | extracellular space | - | - | -
Cu2+ exchange | Copper <-> | extracellular space | - | - | -
L-Cysteine exchange | L-Cysteine <-> | extracellular space | - | - | -
EX_dachi_e | Diacetylchitobiose <-> | extracellular space | - | - | -
Deoxycytidine exchange | Deoxycytidine <-> | extracellular space | - | - | -
Deoxy D Ribose exchange | Deoxyribose <-> | extracellular space | - | - | -
Enterochelin exchange | Enterochelin <-> | extracellular space | - | - | -
Exchange of Flavin adenine dinucleotide oxidized | Flavin adenine dinucleotide oxidized <-> | extracellular space | - | - | -
Fe2+ exchange | Fe2+ <-> | extracellular space | - | - | -
Fe3+ exchange | Iron (Fe3+) <-> | extracellular space | - | - | -
Fe(III)dicitrate exchange | Fe(III)dicitrate <-> | extracellular space | - | - | -
Ferrypyoverdine  P putida KT2440 specific  exchange | Ferrypyoverdine P putida KT2440 specific <-> | extracellular space | - | - | -
Fe-enterobactin exchange | Fe-enterobactin <-> | extracellular space | - | - | -
FMN exchange | FMN C17H19N4O9P <-> | extracellular space | - | - | -
EX fol LPAREN e RPAREN | Folate <-> | extracellular space | - | - | -
D-Fructose exchange | D-Fructose <-> | extracellular space | - | - | -
EX_fuc_e | L-fuculose <-> | extracellular space | - | - | -
Beta D-Galactose exchange | Beta D-Galactose <-> | extracellular space | - | - | -
D-Galactose exchange | D-Galactose <-> | extracellular space | - | - | -
D Galactosamine exchange | D Galactosamine C6H13NO5 <-> | extracellular space | - | - | -
Galactitol exchange | Galactitol <-> | extracellular space | - | - | -
D-Glucosamine exchange | D-Glucosamine <-> | extracellular space | - | - | -
D-Glucose exchange | D-Glucose <-> | extracellular space | - | - | -
EX_glc__aD_e | Alpha D-glucose <-> | extracellular space | - | - | -
L-Glutamine exchange | L-Glutamine <-> | extracellular space | - | - | -
L-Glutamate exchange | L-Glutamate <-> | extracellular space | - | - | -
Gly asn L exchange | Gly asn L <-> | extracellular space | - | - | -
Gly asp L exchange | Gly asp L <-> | extracellular space | - | - | -
Gly-cys exchange | Gly-Cys <-> | extracellular space | - | - | -
Glycine exchange | Glycine <-> | extracellular space | - | - | -
EX_gly_gln_e | Gly-Gln <-> | extracellular space | - | - | -
Gly glu L exchange | Gly glu L <-> | extracellular space | - | - | -
EX_gly_leu_e | Gly-Leu <-> | extracellular space | - | - | -
Gly-met exchange | Gly-Met <-> | extracellular space | - | - | -
Gly-Phe exchange | Gly-Phe <-> | extracellular space | - | - | -
Gly pro L exchange | Gly pro L C7H12N2O3 <-> | extracellular space | - | - | -
Gly-tyr exchange | Gly-Tyr <-> | extracellular space | - | - | -
Glycine betaine exchange | Glycine betaine <-> | extracellular space | - | - | -
L glycinylglutamine exchange | L glycinylglutamine <-> | extracellular space | - | - | -
L glycinylglutamate exchange | L glycinylglutamate <-> | extracellular space | - | - | -
EX_glyglygln_e | Glycine-glycine-glutamine tripeptide <-> | extracellular space | - | - | -
L Glycinylmethionine exchange | L Glycinylmethionine <-> | extracellular space | - | - | -
Exchange reaction for glycylphenylalaine | Glycylphenylalanine <-> | extracellular space | - | - | -
L glycinylserine exchange | L glycinylserine <-> | extracellular space | - | - | -
Reduced glutathione exchange | Reduced glutathione <-> | extracellular space | - | - | -
Guanine exchange | Guanine <-> | extracellular space | - | - | -
H2 exchange | Hydrogen <-> | extracellular space | - | - | -
H2O exchange | H2O <-> | extracellular space | - | - | -
Hydrogen sulfide exchange | Hydrogen sulfide <-> | extracellular space | - | - | -
H+ exchange | H+ <-> | extracellular space | - | - | -
EX_ham_e | Hydroxylamine <-> | extracellular space | - | - | -
L-Histidine exchange | L-Histidine <-> | extracellular space | - | - | -
L histidinylglycine exchange | L histidinylglycine <-> | extracellular space | - | - | -
L histidinylhistidine exchange | L histidinylhistidine <-> | extracellular space | - | - | -
Hydroquinone exchange | Hydroquinone <-> | extracellular space | - | - | -
Hypoxanthine exchange | Hypoxanthine <-> | extracellular space | - | - | -
L-Isoleucine exchange | L-Isoleucine <-> | extracellular space | - | - | -
Myo-Inositol exchange | Myo-Inositol <-> | extracellular space | - | - | -
EX_istfrnA_e | Iron bound extracellular staphyloferrin A <-> | extracellular space | - | - | -
EX_istfrnB_e | Iron bound extracellular staphyloferrin B <-> | extracellular space | - | - | -
K+ exchange | Potassium <-> | extracellular space | - | - | -
L-Lactate exchange | L-Lactate <-> | extracellular space | - | - | -
Lactose exchange | Lactose <-> | extracellular space | - | - | -
L-Leucine exchange | L-Leucine <-> | extracellular space | - | - | -
Exchange reaction for leucylleucine | Leucylleucine <-> | extracellular space | - | - | -
L-Lysine exchange | L-Lysine <-> | extracellular space | - | - | -
EX_lysglugly_e | Lysine-glutamine-glycine tripeptide <-> | extracellular space | - | - | -
Alpha Methyl D glucoside exchange | Alpha Methyl D glucoside <-> | extracellular space | - | - | -
L-Malate exchange | L-Malate <-> | extracellular space | - | - | -
Maltose exchange | Maltose <-> | extracellular space | - | - | -
EX malthp LPAREN e RPAREN | Maltoheptaose <-> | extracellular space | - | - | -
Maltohexaose exchange | Maltohexaose <-> | extracellular space | - | - | -
Maltotriose exchange | Maltotriose <-> | extracellular space | - | - | -
D-Mannose exchange | D-Mannose <-> | extracellular space | - | - | -
2(alpha-D-Mannosyl)-D-glycerate exchange | 2(alpha-D-Mannosyl)-D-glycerate <-> | extracellular space | - | - | -
Beta Methylglucoside exchange | Beta Methylglucoside <-> | extracellular space | - | - | -
Methanol exchange | Methanol <-> | extracellular space | - | - | -
Met L ala L exchange | Met L ala L C8H16N2O3S <-> | extracellular space | - | - | -
D-Methionine exchange | D-Methionine <-> | extracellular space | - | - | -
L-Methionine exchange | L-Methionine <-> | extracellular space | - | - | -
L Methionine S oxide exchange | L Methionine S oxide <-> | extracellular space | - | - | -
L-methionine-R-sulfoxide exchange | L-methionine-R-sulfoxide <-> | extracellular space | - | - | -
L-Methionine S-oxide exchange | L-Methionine Sulfoxide <-> | extracellular space | - | - | -
Mg exchange | Magnesium <-> | extracellular space | - | - | -
Mn2+ exchange | Manganese <-> | extracellular space | - | - | -
D-Mannitol exchange | D-Mannitol <-> | extracellular space | - | - | -
Methanesulfonate exchange | Methanesulfonate <-> | extracellular space | - | - | -
(2R,4S)-2-methyl-2,3,3,4-tetrahydroxytetrahydrofuran exchange | (2R,4S)-2-methyl-2,3,3,4-tetrahydroxytetrahydrofuran <-> | extracellular space | - | - | -
Ammonia exchange | Ammonium <-> | extracellular space | - | - | -
Nitrate exchange | Nitrate <-> | extracellular space | - | - | -
O2 exchange | O2 <-> | extracellular space | - | - | -
L-Phenylalanine exchange | L-Phenylalanine <-> | extracellular space | - | - | -
Protoheme exchange | Protoheme <-> | extracellular space | - | - | -
Phosphate exchange | Phosphate <-> | extracellular space | - | - | -
Propanoyl phosphate exchange | Propanoyl phosphate <-> | extracellular space | - | - | -
EX_ppat_e | Phosphonate <-> | extracellular space | - | - | -
L-Proline exchange | L-Proline <-> | extracellular space | - | - | -
L-Prolinylglycine exchange | L-Prolinylglycine <-> | extracellular space | - | - | -
EX_prohisglu_e | Proline-histidine-glutamine tripeptide <-> | extracellular space | - | - | -
Putrescine exchange | Putrescine <-> | extracellular space | - | - | -
Pyoverdine  P putida specific  exchange | Pyoverdine P putida specific <-> | extracellular space | - | - | -
Raffinose exchange | Raffinose <-> | extracellular space | - | - | -
D-Ribose exchange | D-Ribose <-> | extracellular space | - | - | -
Riboflavin exchange | Riboflavin C17H20N4O6 <-> | extracellular space | - | - | -
EX s LPAREN e RPAREN | Sulfur <-> | extracellular space | - | - | -
Salicin exchange | Salicin <-> | extracellular space | - | - | -
D-Sorbitol exchange | D-Sorbitol <-> | extracellular space | - | - | -
Selenate exchange | Selenate <-> | extracellular space | - | - | -
D-Serine exchange | D-Serine <-> | extracellular space | - | - | -
L-Serine exchange | L-Serine <-> | extracellular space | - | - | -
EX_serglugly_e | Serine-glutamine-glycine tripeptide <-> | extracellular space | - | - | -
Selenite exchange | Selenite <-> | extracellular space | - | - | -
Sulfate exchange | Sulfate <-> | extracellular space | - | - | -
Spermidine exchange | Spermidine <-> | extracellular space | - | - | -
EX_stfrnA_e | Staphyloferrin A <-> | extracellular space | - | - | -
EX_stfrnB_e | Staphyloferrin B <-> | extracellular space | - | - | -
Sucrose exchange | Sucrose <-> | extracellular space | - | - | -
Sulfoacetate exchange | Sulfoacetate <-> | extracellular space | - | - | -
EX_tgt_e | Tagatose <-> | extracellular space | - | - | -
Thiamin exchange | Thiamin <-> | extracellular space | - | - | -
L-Threonine exchange | L-Threonine <-> | extracellular space | - | - | -
Thymine exchange | Thymine <-> | extracellular space | - | - | -
EX_tmam_e | Trimethylamine <-> | extracellular space | - | - | -
Trehalose exchange | Trehalose <-> | extracellular space | - | - | -
L-Tryptophan exchange | L-Tryptophan <-> | extracellular space | - | - | -
L-Tyrosine exchange | L-Tyrosine <-> | extracellular space | - | - | -
Uracil exchange | Uracil <-> | extracellular space | - | - | -
Urea exchange | Urea <-> | extracellular space | - | - | -
L-Valine exchange | L-Valine <-> | extracellular space | - | - | -
Xanthine exchange | Xanthine <-> | extracellular space | - | - | -
D-Xylose exchange | D-Xylose <-> | extracellular space | - | - | -
Zinc exchange | Zinc <-> | extracellular space | - | - | -